G2M07 (sirno/niche_expansion_data): Arginine and proline metabolism
Organism: an organism or community that the file does not name
37 reactions and 31 genes.
The model file names no subsystems; reactions are grouped by the subsystem or pathway that their identifiers have in BiGG, VMH, KEGG or MetaCyc, so a group may be only a fragment of its pathway.

1. Acetylornithine transaminase (ACOTA), EC 2.6.1.11
   N2-Acetyl-L-ornithine + 2-Oxoglutarate <=> N-Acetyl-L-glutamate 5-semialdehyde + L-Glutamate  (cytosol)
   Genes: SEED_fig_6666666_304741_peg_282

2. N-acetyl-g-glutamyl-phosphate reductase (AGPR), EC 1.2.1.38
   N-Acetyl-L-glutamate 5-semialdehyde + NADP+ + Phosphate <=> N-Acetyl-L-glutamyl 5-phosphate + H+ + NADPH  (cytosol)
   Genes: SEED_fig_6666666_304741_peg_1089

3. N-acetylornithine deacetylase (NACODA)
   N-Acetyl-L-glutamate 5-semialdehyde + H2O => Acetate + L-Glutamate 5-semialdehyde  (cytosol)

4. L-glutamate 5-semialdehyde dehydratase (spontaneous) (G5SADs)
   L-Glutamate 5-semialdehyde => 1-Pyrroline-5-carboxylate + H+ + H2O  (cytosol)
   Genes: none (spontaneous)

5. 1-pyrroline-5-carboxylate dehydrogenase (P5CD), EC 1.5.1.12
   1-Pyrroline-5-carboxylate + 2 H2O + NAD+ => L-Glutamate + H+ + NADH  (cytosol)
   Genes: SEED_fig_6666666_304741_peg_2697

6. N-acetylglutamate synthase (ACGS), EC 2.3.1.1
   Acetyl-CoA + L-Glutamate => N-Acetyl-L-glutamate + CoA + H+  (cytosol)
   Genes: SEED_fig_6666666_304741_peg_2651 or SEED_fig_6666666_304741_peg_3080

7. Acetylglutamate kinase (ACGK), EC 2.7.2.8
   N-Acetyl-L-glutamate + ATP => N-Acetyl-L-glutamyl 5-phosphate + ADP  (cytosol)
   Genes: SEED_fig_6666666_304741_peg_196

8. Glutamate 5-kinase (GLU5K), EC 2.7.2.11
   ATP + L-Glutamate => ADP + L-Glutamate 5-phosphate  (cytosol)
   Genes: SEED_fig_6666666_304741_peg_2486

9. Glutamate-5-semialdehyde dehydrogenase (G5SD), EC 1.2.1.41
   L-Glutamate 5-phosphate + H+ + NADPH => L-Glutamate 5-semialdehyde + NADP+ + Phosphate  (cytosol)
   Genes: SEED_fig_6666666_304741_peg_2666

10. Pyrroline-5-carboxylate reductase (P5CR), EC 1.5.1.2
   1-Pyrroline-5-carboxylate + 2 H+ + NADPH => NADP+ + L-Proline  (cytosol)
   Genes: SEED_fig_6666666_304741_peg_761

11. Proline dehydrogenase (PROD2), EC 1.5.99.8
   FAD + L-Proline => 1-Pyrroline-5-carboxylate + FADH2 + H+  (cytosol)
   Genes: SEED_fig_6666666_304741_peg_2697

12. Adenosylmethionine decarboxylase (ADMDC), EC 4.1.1.50
   S-Adenosyl-L-methionine + H+ => S-Adenosylmethioninamine + CO2  (cytosol)

13. Spermidine synthase (SPMS), EC 2.5.1.16
   S-Adenosylmethioninamine + Putrescine => 5-Methylthioadenosine + H+ + Spermidine  (cytosol)

14. 5  methylthioadenosine phosphorylase (MTAP), EC 2.4.2.28
   5-Methylthioadenosine + Phosphate => Adenine + 5-Methylthio-5-deoxy-D-ribose 1-phosphate  (cytosol)
   Genes: SEED_fig_6666666_304741_peg_36

15. 5-methylthioribose-1-phosphate isomerase (MTRI), EC 5.3.1.23
   5-Methylthio-5-deoxy-D-ribose 1-phosphate <=> 5-Methylthio-5-deoxy-D-ribulose 1-phosphate  (cytosol)

16. 5-Methylthio-5-deoxy-D-ribulose 1-phosphate dehydratase (MDRPD), EC 4.2.1.109
   5-Methylthio-5-deoxy-D-ribulose 1-phosphate => H2O + 2,3-diketo-5-methylthio-1-phosphopentane  (cytosol)

17. 2 3 diketo 5 methylthio 1 phosphopentane degradation reaction (DKMPPD2)
   3 H2O + 2,3-diketo-5-methylthio-1-phosphopentane => Formate + 6 H+ + Phosphate + 2-keto-4-methylthiobutyrate  (cytosol)

18. Aminopeptidase (pro-gly) (AMPTASEPG)
   H2O + L-Prolinylglycine => Glycine + L-Proline  (cytosol)
   Genes: SEED_fig_6666666_304741_peg_1513 or SEED_fig_6666666_304741_peg_1554 or SEED_fig_6666666_304741_peg_1671 or SEED_fig_6666666_304741_peg_2855

19. Carbamoyl-phosphate synthase (glutamine-hydrolysing) (CBPS), EC 6.3.5.5
   2 ATP + L-Glutamine + H2O + Bicarbonate => 2 ADP + Carbamoyl phosphate + L-Glutamate + 2 H+ + Phosphate  (cytosol)
   Genes: SEED_fig_6666666_304741_peg_449 or SEED_fig_6666666_304741_peg_450 or (SEED_fig_6666666_304741_peg_449 and SEED_fig_6666666_304741_peg_450)

20. Ornithine carbamoyltransferase (OCBT), EC 2.1.3.3
   Carbamoyl phosphate + Ornithine <=> L-Citrulline + H+ + Phosphate  (cytosol)
   Genes: SEED_fig_6666666_304741_peg_607

21. Argininosuccinate synthase (ARGSS), EC 6.3.4.5
   L-Aspartate + ATP + L-Citrulline => AMP + N(omega)-(L-Arginino)succinate + H+ + Diphosphate  (cytosol)
   Genes: SEED_fig_6666666_304741_peg_2585

22. Argininosuccinate lyase (ARGSL), EC 4.3.2.1
   N(omega)-(L-Arginino)succinate <=> L-Arginine + Fumarate  (cytosol)
   Genes: SEED_fig_6666666_304741_peg_2737

23. Arginine decarboxylase (ARGDC), EC 4.1.1.19
   L-Arginine + H+ => Agmatine + CO2  (cytosol)
   Genes: SEED_fig_6666666_304741_peg_514

24. Agmatinase (AGMT), EC 3.5.3.11
   Agmatine + H2O => Putrescine + Urea  (cytosol)
   Genes: SEED_fig_6666666_304741_peg_1255 or SEED_fig_6666666_304741_peg_511

25. Putrescine Transaminase (PTRCTA), EC 2.6.1.82
   2-Oxoglutarate + Putrescine => 4-Aminobutanal + L-Glutamate  (cytosol)

26. L Arginine pyruvate transaminase (ARUH), EC 2.6.1.84
   L-Arginine + Pyruvate <=> L-Alanine + 2-Oxoarginine  (cytosol)

27. Oxoarginine decarboxylase (OARGDC), EC 4.1.1.75
   H+ + 2-Oxoarginine => CO2 + 4-Guanidinobutanal  (cytosol)

28. 4 Guanidinobutanoate (GDBTALDH), EC 1.2.1.54
   H2O + NAD+ + 4-Guanidinobutanal => 2 H+ + NADH + 4 Guanidinobutanoate  (cytosol)
   Genes: SEED_fig_6666666_304741_peg_1244

29. 4-Guanidinobutanoate amidinohydrolase (GUDBUTNAH), EC 3.5.3.7
   H2O + 4 Guanidinobutanoate => 4-Aminobutanoate + Urea  (cytosol)

30. 4-aminobutyrate transaminase (ABTA), EC 2.6.1.19
   4-Aminobutanoate + 2-Oxoglutarate => L-Glutamate + Succinic semialdehyde  (cytosol)
   Genes: SEED_fig_6666666_304741_peg_1319

31. Succinate-semialdehyde dehydrogenase (NAD) (SSALx), EC 1.2.1.24
   H2O + NAD+ + Succinic semialdehyde => 2 H+ + NADH + Succinate  (cytosol)
   Genes: SEED_fig_6666666_304741_peg_1318 or SEED_fig_6666666_304741_peg_2888

32. Succinate-semialdehyde dehydrogenase (NADP) (SSALy), EC 1.2.1.79
   H2O + NADP+ + Succinic semialdehyde => 2 H+ + NADPH + Succinate  (cytosol)
   Genes: SEED_fig_6666666_304741_peg_1318 or SEED_fig_6666666_304741_peg_2888

33. Arginine succinyltransferase (AST), EC 2.3.1.109
   L-Arginine + Succinyl-CoA => CoA + H+ + N2-Succinyl-L-arginine  (cytosol)
   Genes: SEED_fig_6666666_304741_peg_284 or (SEED_fig_6666666_304741_peg_283 and SEED_fig_6666666_304741_peg_284)

34. Succinylarginine dihydrolase (SADH), EC 3.5.3.23
   2 H+ + 2 H2O + N2-Succinyl-L-arginine => CO2 + 2 Ammonium + N2-Succinyl-L-ornithine  (cytosol)
   Genes: SEED_fig_6666666_304741_peg_286

35. Succinylornithine transaminase (SOTA), EC 2.6.1.81
   2-Oxoglutarate + N2-Succinyl-L-ornithine => L-Glutamate + N2-Succinyl-L-glutamate 5-semialdehyde  (cytosol)
   Genes: SEED_fig_6666666_304741_peg_282

36. Succinylglutamic semialdehyde dehydrogenase (SGSAD), EC 1.2.1.71
   H2O + NAD+ + N2-Succinyl-L-glutamate 5-semialdehyde => 2 H+ + NADH + N2-Succinyl-L-glutamate  (cytosol)
   Genes: SEED_fig_6666666_304741_peg_285

37. Succinylglutamate desuccinylase (SGDS), EC 3.5.1.96
   H2O + N2-Succinyl-L-glutamate => L-Glutamate + Succinate  (cytosol)
   Genes: SEED_fig_6666666_304741_peg_2865